Purine metabolism in Taylorella asinigenitalis 14/45
Subsystem of Path2Models BMID000000142579, a genome-scale metabolic model of Taylorella asinigenitalis 14/45. It holds 62 reactions and 43 genes.
The model assigns no subsystems; reactions are grouped by the KEGG pathway of their KEGG reaction, so a group may be only a fragment of its pathway. Arrows are two-way because the pipeline did not curate directions.

1. ATP:D-ribose-5-phosphate diphosphotransferase (MNXR55861_i), EC 2.7.6.1
   H(+) + AMP + 5-phosphoribosyl diphosphate ⇌ ATP + D-ribose 5-phosphate  (intracellular)
   Genes: KUM_1277
   KEGG R01049

2. D-Ribose 1,5-phosphomutase (MNXR55844_i), EC 5.4.2.2, 5.4.2.7
   alpha-D-ribose 1-phosphate(2-) ⇌ D-ribose 5-phosphate  (intracellular)
   Genes: KUM_1283
   KEGG R01057

3. 5-phosphoribosylamine:diphosphate phospho-alpha-D-ribosyltransferase (glutamate-amidating) (MNXR55597_i), EC 2.4.2.14
   H2O + L-glutamine zwitterion + 5-phosphoribosyl diphosphate ⇌ diphosphate(3-) + 5-phosphonato-D-ribosylaminium(1-) + L-glutamate  (intracellular)
   Genes: KUM_0110
   KEGG R01072

4. Xanthosine-5'-phosphate:L-glutamine amido-ligase (AMP-forming) (MNXR32727_i), EC 6.3.4.1, 6.3.5.2
   H2O + 5'-xanthylate(2-) + ATP + L-glutamine zwitterion ⇌ 2 H(+) + diphosphate(3-) + GMP(3-) + AMP + L-glutamate  (intracellular)
   Genes: KUM_0836
   KEGG R01231

5. 5'-Phosphoribosylformylglycinamide:L-glutamine amido-ligase (ADP-forming) (MNXR55855_i), EC 6.3.5.3
   H2O + ATP + L-glutamine zwitterion + N(2)-formyl-N(1)-(5-phospho-D-ribosyl)glycinamide(2-) ⇌ H(+) + 2-(Formamido)-N1-(5-prime-phosphoribosyl)acetamidine + ADP + L-glutamate + phosphate  (intracellular)
   Genes: KUM_0839
   KEGG R04463

6. 2-(Formamido)-N1-(5-phosphoribosyl)acetamidine cyclo-ligase (ADP-forming) (MNXR55853_i), EC 6.3.3.1
   H(+) + ATP + 2-(Formamido)-N1-(5-prime-phosphoribosyl)acetamidine ⇌ H(+) + 5-amino-1-(5-phosphonato-D-ribosyl)imidazol-3-ium + ADP + phosphate  (intracellular)
   Genes: KUM_0661
   KEGG R04208

7. 5-amino-1-(5-phospho-D-ribosyl)imidazole:carbon-dioxide ligase (ADP-forming) (MNXR590_i), EC 6.3.4.18
   2 H(+) + 5-carboxylatoamino-1-(5-O-phosphonato-D-ribosyl)imidazole(3-) + ADP + phosphate ⇌ ATP + 5-amino-1-(5-phosphonato-D-ribosyl)imidazol-3-ium + bicarbonate  (intracellular)
   Genes: KUM_1067
   KEGG R07404

8. Xanthosine-5'-phosphate:ammonia ligase (AMP-forming) (MNXR2788_i), EC 6.3.4.1, 6.3.5.2
   2 H(+) + diphosphate(3-) + GMP(3-) + AMP ⇌ NH4(+) + 5'-xanthylate(2-) + ATP  (intracellular)
   Genes: KUM_0836
   KEGG R01230

9. IMP:NAD+ oxidoreductase (MNXR3100_i), EC 1.1.1.205
   H(+) + NADH(2-) + 5'-xanthylate(2-) ⇌ IMP(2-) + H2O + NAD(+)  (intracellular)
   Genes: KUM_0838
   KEGG R01130

10. IMP:L-aspartate ligase (GDP-forming) (MNXR54990_i), EC 6.3.4.4
   H(+) + IMP(2-) + L-aspartate(1-) + GTP ⇌ 2 H(+) + GDP(2-) + N(6)-(1,2-dicarboxylatoethyl)-AMP(4-) + phosphate  (intracellular)
   Genes: KUM_0789
   KEGG R01135

11. N6-(1,2-dicarboxyethyl)AMP AMP-lyase (fumarate-forming) (MNXR514_i), EC 4.3.2.2
   AMP + fumarate(2-) ⇌ N(6)-(1,2-dicarboxylatoethyl)-AMP(4-)  (intracellular)
   Genes: KUM_1193
   KEGG R01083

12. 2'-Deoxyguanosine 5'-diphosphate:oxidized-thioredoxin 2'-oxidoreductase (MNXR55888_i), EC 1.17.4.1
   thioredoxin + GDP(2-) ⇌ thioredoxin disulfide + H2O + dGDP  (intracellular)
   Genes: KUM_0017 or KUM_0018
   KEGG R02019

13. ATP:dGMP phosphotransferase (MNXR55214_i), EC 2.7.4.12, 2.7.4.8
   dGDP + ADP ⇌ ATP + dGMP(2-)  (intracellular)
   Genes: KUM_0470
   KEGG R02090

14. 2'-Deoxyguanosine 5'-monophosphate phosphohydrolase (MNXR3881_i), EC 3.1.3.2, 3.1.3.31, 3.1.3.5, 3.1.3.6, 3.6.1.11
   H2O + dGMP(2-) ⇌ 2'-deoxyguanosine + phosphate  (intracellular)
   Genes: KUM_0820
   KEGG R01968

15. dGTP triphosphohydrolase (MNXR3905_i), EC 3.1.5.1
   H2O + dGTP(3-) ⇌ H(+) + triphosphate(4-) + 2'-deoxyguanosine  (intracellular)
   Genes: KUM_0164
   KEGG R01856

16. ATP:deoxyguanosine 5'-phosphotransferase (MNXR1527_i), EC 2.7.1.113, 2.7.1.74
   H(+) + dGMP(2-) + ADP ⇌ ATP + 2'-deoxyguanosine  (intracellular)
   Genes: KUM_0820
   KEGG R01967

17. 2'-Deoxyguanosine 5'-triphosphate diphosphohydrolase (MNXR3894_i), EC 3.5.4.25, 3.6.1.-, 3.6.1.19, 3.6.1.23, 3.6.1.55, 3.6.1.56
   H2O + dGTP(3-) ⇌ H(+) + diphosphate(3-) + dGMP(2-)  (intracellular)
   Genes: KUM_0287
   KEGG R01855

18. ATP:polynucleotide adenylyltransferase (MNXR59150_i), EC 2.7.7.19, 2.7.7.48, 2.7.7.6
   ATP + A 3'-phosphopolynucleotide ⇌ diphosphate(3-) + A 3'-phosphopolynucleotide  (intracellular)
   Genes: KUM_0178 or KUM_0469 or KUM_1163 or KUM_1164
   KEGG R00435

19. polyribonucleotide:phosphate adenylyltransferase (MNXR59152_i), EC 2.7.7.8
   A 3'-phosphopolynucleotide + phosphate ⇌ A 3'-phosphopolynucleotide + ADP  (intracellular)
   Genes: KUM_0343
   KEGG R00437

20. polyribonucleotide:phosphate guanylyltransferase (MNXR59154_i), EC 2.7.7.8
   A 3'-phosphopolynucleotide + phosphate ⇌ GDP(2-) + A 3'-phosphopolynucleotide  (intracellular)
   Genes: KUM_0343
   KEGG R00439

21. GTP:RNA guanylyltransferase (DNA-directed) (MNXR59156_i), EC 2.7.7.48, 2.7.7.6
   A 3'-phosphopolynucleotide + GTP ⇌ diphosphate(3-) + A 3'-phosphopolynucleotide  (intracellular)
   Genes: KUM_0178 or KUM_0469 or KUM_1163 or KUM_1164
   KEGG R00441

22. Deoxyadenosine 5'-triphosphate:DNA deoxynucleotidyltransferase (DNA-directed) (MNXR14582_i), EC 2.7.7.7
   diphosphate(3-) + DNA ⇌ dATP + DNA  (intracellular)
   Genes: KUM_0077 or KUM_0304 or KUM_0392 or KUM_0577 or KUM_0907 or KUM_0975 or KUM_1309 or KUM_1310
   KEGG R00375

23. ATP:dADP phosphotransferase (MNXR55765_i), EC 2.7.4.6
   ATP + dADP ⇌ dATP + ADP  (intracellular)
   Genes: KUM_0801
   KEGG R01137

24. dATP:pyruvate 2-O-phosphotransferase (MNXR59224_i), EC 2.7.1.40
   pyruvate + dATP ⇌ H(+) + dADP + phosphoenolpyruvate  (intracellular)
   Genes: KUM_0801
   KEGG R01138

25. 2'-Deoxyadenosine 5'-diphosphate:oxidized-thioredoxin 2'-oxidoreductase (MNXR55886_i), EC 1.17.4.1
   thioredoxin + ADP ⇌ thioredoxin disulfide + H2O + dADP  (intracellular)
   Genes: KUM_0017 or KUM_0018
   KEGG R02017

26. ATP:dAMP phosphotransferase (MNXR55198_i), EC 2.7.4.11, 2.7.4.3
   dADP + ADP ⇌ ATP + dAMP  (intracellular)
   Genes: KUM_0134
   KEGG R01547

27. 2'-Deoxyadenosine 5'-monophosphate phosphohydrolase (MNXR3879_i), EC 3.1.3.5
   H2O + dAMP ⇌ 2'-deoxyadenosine + phosphate  (intracellular)
   Genes: KUM_0820
   KEGG R02088

28. ATP:deoxyadenosine 5'-phosphotransferase (MNXR1405_i), EC 2.7.1.74, 2.7.1.76
   H(+) + dAMP + ADP ⇌ ATP + 2'-deoxyadenosine  (intracellular)
   Genes: KUM_0820
   KEGG R02089

29. ATP:pyruvate 2-O-phosphotransferase (MNXR4545_i), EC 2.7.1.40
   pyruvate + ATP ⇌ H(+) + ADP + phosphoenolpyruvate  (intracellular)
   Genes: KUM_0801 or KUM_0086
   KEGG R00200

30. GTP:pyruvate 2-O-phosphotransferase (MNXR59149_i), EC 2.7.1.40
   H(+) + pyruvate + GTP ⇌ H(+) + GDP(2-) + phosphoenolpyruvate  (intracellular)
   Genes: KUM_0801
   KEGG R00430

31. ATP:GMP phosphotransferase (MNXR55568_i), EC 2.7.4.8
   H(+) + GMP(3-) + ATP ⇌ GDP(2-) + ADP  (intracellular)
   Genes: KUM_0470
   KEGG R00332

32. ATP:GDP phosphotransferase (MNXR55757_i), EC 2.7.4.6, 2.7.4.8
   H(+) + GTP + ADP ⇌ ATP + GDP(2-)  (intracellular)
   Genes: KUM_0801
   KEGG R00330

33. dGTP:pyruvate 2-O-phosphotransferase (MNXR59293_i), EC 2.7.1.40
   pyruvate + dGTP(3-) ⇌ H(+) + dGDP + phosphoenolpyruvate  (intracellular)
   Genes: KUM_0801
   KEGG R01858

34. ATP:dGDP phosphotransferase (MNXR55762_i), EC 2.7.4.6
   H(+) + ATP + dGDP ⇌ dGTP(3-) + ADP  (intracellular)
   Genes: KUM_0801
   KEGG R01857

35. Deoxyguanosine 5'-triphosphate:DNA deoxynucleotidyltransferase (DNA-directed) (MNXR14583_i), EC 2.7.7.7
   diphosphate(3-) + DNA ⇌ dGTP(3-) + DNA  (intracellular)
   Genes: KUM_0077 or KUM_0304 or KUM_0392 or KUM_0577 or KUM_0907 or KUM_0975 or KUM_1309 or KUM_1310
   KEGG R00376

36. AMP:diphosphate phospho-D-ribosyltransferase (MNXR54984_i), EC 2.4.2.7, 2.4.2.8
   adenine + 5-phosphoribosyl diphosphate ⇌ diphosphate(3-) + AMP  (intracellular)
   Genes: KUM_1387
   KEGG R00190

37. Inosine 5'-triphosphate pyrophosphohydrolase (MNXR3904_i), EC 3.6.1.-, 3.6.1.19, 3.6.1.8
   H2O + ITP(3-) ⇌ H(+) + diphosphate(3-) + IMP(2-)  (intracellular)
   Genes: KUM_0287
   KEGG R00720

38. Inosine 5'-monophosphate phosphohydrolase (MNXR3873_i), EC 3.1.3.1, 3.1.3.31, 3.1.3.5
   inosine + phosphate ⇌ IMP(2-) + H2O  (intracellular)
   Genes: KUM_0820
   KEGG R01126

39. IMP 1,2-hydrolase (decyclizing) (MNXR3099_i), EC 2.1.2.3, 3.5.4.10
   IMP(2-) + H2O ⇌ 5-formamido-1-(5-phospho-D-ribosyl)imidazole-4-carboxamide(2-)  (intracellular)
   Genes: KUM_0643
   KEGG R01127

40. 10-Formyltetrahydrofolate:5'-phosphoribosyl-5-amino-4-imidazolecarboxamide formyltransferase (MNXR588_i), EC 2.1.2.3
   10-formyltetrahydrofolate(2-) + 5-amino-1-(5-phospho-D-ribosyl)imidazole-4-carboxamide(2-) ⇌ 5-formamido-1-(5-phospho-D-ribosyl)imidazole-4-carboxamide(2-) + (6S)-5,6,7,8-tetrahydrofolate  (intracellular)
   Genes: KUM_0643 or KUM_0268
   KEGG R04560

41. 5-formaminoimidazole-4-carboxamide-1-beta-D-ribofuranosyl 5'-monophosphate synthetase (MNXR589_i), EC 6.3.4.-
   ATP + 5-amino-1-(5-phospho-D-ribosyl)imidazole-4-carboxamide(2-) + formate ⇌ 5-formamido-1-(5-phospho-D-ribosyl)imidazole-4-carboxamide(2-) + ADP + phosphate  (intracellular)
   Genes: KUM_0643
   KEGG R06975

42. 10-Formyltetrahydrofolate:5'-phosphoribosylglycinamide formyltransferase (MNXR2551_i), EC 2.1.2.2
   H(+) + N(2)-formyl-N(1)-(5-phospho-D-ribosyl)glycinamide(2-) + (6S)-5,6,7,8-tetrahydrofolate ⇌ 10-formyltetrahydrofolate(2-) + N(1)-(5-phospho-D-ribosyl)glycinamide(1-)  (intracellular)
   Genes: KUM_0268 or KUM_0643
   KEGG R04325

43. 5-Phospho-D-ribosylamine:glycine ligase (ADP-forming) (MNXR4421_i), EC 6.3.4.13
   H(+) + N(1)-(5-phospho-D-ribosyl)glycinamide(1-) + ADP + phosphate ⇌ glycine + ATP + 5-phosphonato-D-ribosylaminium(1-)  (intracellular)
   Genes: KUM_1185
   KEGG R04144

44. GTP diphosphohydrolase (diphosphate-forming) (MNXR3897_i), EC 3.5.4.25, 3.6.1.19, 3.6.1.55, 3.6.1.8, 3.6.1.9
   H2O + GTP ⇌ H(+) + diphosphate(3-) + GMP(3-)  (intracellular)
   Genes: KUM_0287
   KEGG R00426

45. Guanosine 5'-monophosphate phosphohydrolase (MNXR3882_i), EC 3.1.3.1, 3.1.3.2, 3.1.3.25, 3.1.3.31, 3.1.3.5, 3.1.3.6, 3.6.1.11
   guanosine + phosphate ⇌ GMP(3-) + H2O  (intracellular)
   Genes: KUM_0820
   KEGG R01227

46. GMP:diphosphate 5-phospho-alpha-D-ribosyltransferase (MNXR55611_i), EC 2.4.2.22, 2.4.2.7, 2.4.2.8
   guanine + 5-phosphoribosyl diphosphate ⇌ diphosphate(3-) + GMP(3-)  (intracellular)
   Genes: KUM_1387
   KEGG R01229

47. XTP pyrophosphohydrolase (MNXR3896_i), EC 3.6.1.-, 3.6.1.19
   H(+) + diphosphate(3-) + 5'-xanthylate(2-) ⇌ XTP(3-) + H2O  (intracellular)
   Genes: KUM_0287
   KEGG R02720

48. 2'-Deoxyinosine-5'-triphosphate pyrophosphohydrolase (MNXR55792_i), EC 3.6.1.-, 3.6.1.19
   dITP + H2O ⇌ H(+) + diphosphate(3-) + dIMP  (intracellular)
   Genes: KUM_0287
   KEGG R03531

49. 1-(5'-Phosphoribosyl)-5-amino-4-imidazolecarboxamide:pyrophosphate phosphoribosyltransferase (MNXR54985_i), EC 2.4.2.7
   5-phosphoribosyl diphosphate + 5-amino-4-imidazolecarboxyamide ⇌ diphosphate(3-) + 5-amino-1-(5-phospho-D-ribosyl)imidazole-4-carboxamide(2-)  (intracellular)
   Genes: KUM_1387
   KEGG R04378

50. 1-(5'-Phosphoribosyl)-5-amino-4-(N-succinocarboxamide)-imidazole AMP-lyase (MNXR515_i), EC 4.3.2.2
   (2S)-2-[5-amino-1-(5-O-phosphonato-beta-D-ribosyl)imidazole-4-carboxamido]succinate ⇌ 5-amino-1-(5-phospho-D-ribosyl)imidazole-4-carboxamide(2-) + fumarate(2-)  (intracellular)
   Genes: KUM_1193
   KEGG R04559

51. Xanthosine 5'-phosphate phosphohydrolase (MNXR3872_i), EC 3.1.3.5
   H2O + 5'-xanthylate(2-) ⇌ xanthosine + phosphate  (intracellular)
   Genes: KUM_0820
   KEGG R02719

52. 1-(5-Phosphoribosyl)-5-amino-4-carboxyimidazole:L-aspartate ligase (ADP-forming) (MNXR4425_i), EC 6.3.2.6
   H(+) + (2S)-2-[5-amino-1-(5-O-phosphonato-beta-D-ribosyl)imidazole-4-carboxamido]succinate + ADP + phosphate ⇌ ATP + L-aspartate(1-) + 5-amino-1-(5-phosphonato-D-ribosyl)imidazole-4-carboxylate  (intracellular)
   Genes: KUM_1065
   KEGG R04591

53. 5-carboxyamino-1-(5-phospho-D-ribosyl)imidazole carboxymutase (MNXR591_i), EC 5.4.99.18
   5-amino-1-(5-phosphonato-D-ribosyl)imidazole-4-carboxylate ⇌ 5-carboxylatoamino-1-(5-O-phosphonato-D-ribosyl)imidazole(3-)  (intracellular)
   Genes: KUM_1066
   KEGG R07405

54. ATP:ADP phosphatransferase (MNXR883_i), EC 2.4.2.12, 2.7.4.6, 3.6.4.10
   ATP + ADP ⇌ ATP + ADP  (intracellular)
   Genes: KUM_0801
   KEGG R00124

55. ATP:AMP phosphotransferase (MNXR479_i), EC 2.7.4.3
   AMP + ATP ⇌ 2 ADP  (intracellular)
   Genes: KUM_0134
   KEGG R00127

56. ATP:adenosine 5'-phosphotransferase (MNXR486_i), EC 2.7.1.20, 2.7.1.74
   H(+) + AMP + ADP ⇌ adenosine + ATP  (intracellular)
   Genes: KUM_1009 or KUM_0820
   KEGG R00185

57. Adenosine 5'-monophosphate phosphohydrolase (MNXR3880_i), EC 3.1.3.1, 3.1.3.2, 3.1.3.31, 3.1.3.5, 3.1.3.6, 3.6.1.11, 3.6.1.5, 3.6.1.9
   adenosine + phosphate ⇌ AMP + H2O  (intracellular)
   Genes: KUM_0820 or KUM_1009
   KEGG R00183

58. ATP:IDP phosphotransferase (MNXR55766_i), EC 2.7.4.6
   H(+) + ATP + IDP ⇌ ITP(3-) + ADP  (intracellular)
   Genes: KUM_0801
   KEGG R00722

59. guanosine 3'-diphosphate 5'-triphosphate 5'-phosphohydrolase (MNXR55609_i), EC 3.6.1.11, 3.6.1.40
   2 H(+) + guanosine 3',5'-bis(diphosphate) + phosphate ⇌ H(+) + guanosine 3'-diphosphate 5'-triphosphate + H2O  (intracellular)
   Genes: KUM_0686
   KEGG R03409

60. ATP:GTP 3'-diphosphotransferase (MNXR55610_i), EC 2.7.6.5
   H(+) + AMP + guanosine 3'-diphosphate 5'-triphosphate ⇌ ATP + GTP  (intracellular)
   Genes: KUM_0468 or KUM_0554
   KEGG R00429

61. P1,P4-bis(5'-adenosyl)-tetraphosphate nucleotidebisphosphohydrolase (MNXR734_i), EC 3.6.1.41
   2 H(+) + 2 ADP ⇌ P(1),P(4)-bis(5'-adenosyl) tetraphosphate(4-) + H2O  (intracellular)
   Genes: KUM_1001
   KEGG R00125

62. ATP:dIDP phosphotransferase (MNXR55758_i), EC 2.7.4.6
   dIDP + ATP ⇌ dITP + ADP  (intracellular)
   Genes: KUM_0801
   KEGG R03530